One subsystem of Pseudomonas_aeruginosa_F22031_SEED_model (liaochen1988/Source_code_for_Pseudomonas_Metabolomics_Paper), a genome-scale metabolic model of Pseudomonas aeruginosa: 11 reactions and 18 genes.
The model file names no subsystems; reactions are grouped by the subsystem or pathway that their identifiers have in BiGG, VMH, KEGG or MetaCyc, so a group may be only a fragment of its pathway.

reaction | equation | compartment | EC | gene rule | PMID
Nicotinamide amidohydrolase | H2O + Nicotinamide → NH3 + Niacin | cytosol_0 | 3.5.1.19, 3.5.1.4 | fig|287.6613.peg.5512 | -
Nicotinate D ribonucleotide diphosphate phosphoribosyltransferase | PPi + Nicotinate ribonucleotide ⇌ PRPP + Niacin | cytosol_0 | 2.4.2.11 | fig|287.6613.peg.5513 or fig|287.6613.peg.4924 | -
Nicotinate nucleotide pyrophosphate phosphoribosyltransferase carboxylating | H+ + PRPP + Quinolinate → CO2 + PPi + Nicotinate ribonucleotide | cytosol_0 | 2.4.2.19 | fig|287.6613.peg.5077 or fig|287.6613.peg.5916 | -
ATP:nicotinamide-nucleotide adenylyltransferase | ATP + Nicotinate ribonucleotide ⇌ PPi + Deamido-NAD | cytosol_0 | 2.7.7.1, 2.7.7.18 | (fig|287.6613.peg.971 or fig|287.6613.peg.5511) or (fig|287.6613.peg.6077 or fig|287.6613.peg.1537 or fig|287.6613.peg.3009) or (fig|287.6613.peg.971 or fig|287.6613.peg.5511) | -
deamido NAD ammonia ligase AMP forming | ATP + NH3 + Deamido-NAD → NAD + PPi + AMP + 2 H+ | cytosol_0 | 6.3.1.5, 6.3.5.1 | fig|287.6613.peg.5514 | -
NADPH:NAD+ oxidoreductase (B-specific) | NAD + NADPH ⇌ NADH + NADP | cytosol_0 | 1.6.1.1, 1.6.1.2, 1.6.1.3 | fig|287.6613.peg.2113 or fig|287.6613.peg.211 | -
ATP:N-ribosylnicotinamide 5'-phosphotransferase | ATP + N-Ribosylnicotinamide ⇌ ADP + H+ + Nicotinamide ribonucleotide | cytosol_0 | 2.7.1.22 | fig|287.6613.peg.3353 or fig|287.6613.peg.5116 | -
ATP:nicotinamide-nucleotide adenylyltransferase | ATP + Nicotinamide ribonucleotide ⇌ NAD + PPi | cytosol_0 | 2.7.7.1, 2.7.7.18 | (fig|287.6613.peg.6077 or fig|287.6613.peg.1537 or fig|287.6613.peg.3009) or (fig|287.6613.peg.971 or fig|287.6613.peg.5511) | -
ATP:NAD+ 2'-phosphotransferase | ATP + NAD ⇌ NADP + ADP + H+ | cytosol_0 | 2.7.1.23 | fig|287.6613.peg.2008 | -
L aspartate oxygen oxidoreductase | O2 + L-Aspartate → H2O2 + H+ + Iminoaspartate | cytosol_0 | 1.4.3.16 | fig|287.6613.peg.4676 | -
glycerone phosphate iminosuccinate alkyltransferase cyclizing | Glycerone-phosphate + Iminoaspartate → 2 H2O + Phosphate + Quinolinate | cytosol_0 | 2.5.1.72 | fig|287.6613.peg.4368 | -

Genes: fig|287.6613.peg.4368, fig|287.6613.peg.5077, fig|287.6613.peg.5916, fig|287.6613.peg.5512, fig|287.6613.peg.971, fig|287.6613.peg.5511, fig|287.6613.peg.6077, fig|287.6613.peg.1537, fig|287.6613.peg.3009, fig|287.6613.peg.2113, fig|287.6613.peg.211, fig|287.6613.peg.5513, fig|287.6613.peg.4924, fig|287.6613.peg.3353, fig|287.6613.peg.5116, fig|287.6613.peg.2008, fig|287.6613.peg.4676, fig|287.6613.peg.5514

Subsystem: Nicotinate and nicotinamide metabolism